Transport, solvent extrusion in an organism or community that the file does not name
Subsystem of SRR9222173.asm1 (Gibbons-Lab/2021_microbiome_course_data), a genome-scale metabolic model of an organism or community that the file does not name. It holds 17 reactions and 7 genes.
The model file names no subsystems; reactions are grouped by the subsystem or pathway that their identifiers have in BiGG, VMH, KEGG or MetaCyc, so a group may be only a fragment of its pathway.

1. Ampicilin  transport out via proton antiport TtgABC system  cytoplasmexternal (APCt5)
   Ampicillin [cytosol] + H+ [periplasm] => Ampicillin [extracellular space] + H+ [cytosol]
   Genes: k141_77_33 or (k141_14_150 and k141_23_25 and k141_26_71)

2. Ampicilin  transport out via proton antiport TtgABC system  periplasmexternal (APCt6)
   Ampicillin [periplasm] + H+ [periplasm] => Ampicillin [extracellular space] + H+ [cytosol]
   Genes: k141_77_33 or (k141_14_150 and k141_23_25 and k141_26_71)

3. Chloramphenicol extrusion (CMt2ex)
   Chloramphenicol [cytosol] + H+ [periplasm] => Chloramphenicol [extracellular space] + H+ [cytosol]
   Genes: k141_77_33 or (k141_14_150 and k141_23_25 and k141_26_71)

4. Chloramphenicol extrusion via ABC system (CMtexabc)
   ATP [cytosol] + Chloramphenicol [cytosol] + H2O [cytosol] => ADP [cytosol] + Chloramphenicol [extracellular space] + H+ [cytosol] + Phosphate [cytosol]
   Genes: k141_82_623

5. Formaldehyde extrusion pump (FALDep)
   Formaldehyde [cytosol] + H+ [periplasm] => Formaldehyde [extracellular space] + H+ [cytosol]
   Genes: k141_23_24 and k141_23_25

6. Formaldehyde extrusion  pp (FALDtpp2)
   Formaldehyde [cytosol] + H+ [periplasm] => Formaldehyde [periplasm] + H+ [cytosol]
   Genes: k141_4_20

7. Indole 3 acetic acid export  periplasm (IND3ACtpp)
   H+ [periplasm] + Indole 3 acetate [cytosol] => H+ [cytosol] + Indole 3 acetate [periplasm]

8. Indole transport out via proton antiport  cytosolexternal (INDOLEt5)
   H+ [periplasm] + Indole [cytosol] => H+ [cytosol] + Indole [extracellular space]
   Genes: k141_77_33 or (k141_14_150 and k141_23_25 and k141_26_71)

9. Indole transport out via proton antiport  periplasmexternal (INDOLEt6)
   H+ [periplasm] + Indole [periplasm] => H+ [cytosol] + Indole [extracellular space]
   Genes: k141_77_33 or (k141_14_150 and k141_23_25 and k141_26_71)

10. M xylene  transport out via proton antiport  cytosolexternal (MXYLt5)
   H+ [periplasm] + M-Xylene [cytosol] => H+ [cytosol] + M-Xylene [extracellular space]
   Genes: k141_77_33 or (k141_14_150 and k141_23_25 and k141_26_71)

11. M xylene transport out via proton antiport  periplasmexternal (MXYLt6)
   H+ [periplasm] + M-Xylene [periplasm] => H+ [cytosol] + M-Xylene [extracellular space]
   Genes: k141_77_33 or (k141_14_150 and k141_23_25 and k141_26_71)

12. Phenylethanol extrusiont via ABC system (PEALtabc)
   ATP [cytosol] + H2O [cytosol] + Phenylethyl alcohol [cytosol] => ADP [cytosol] + H+ [cytosol] + Phenylethyl alcohol [extracellular space] + Phosphate [cytosol]
   Genes: k141_82_623

13. P xylene  transport out via proton antiport  cytosolexternal (PXYLt5)
   H+ [periplasm] + P-methyltoluene [cytosol] => H+ [cytosol] + P-methyltoluene [extracellular space]
   Genes: k141_77_33 or (k141_14_150 and k141_23_25 and k141_26_71)

14. P xylene transport out via proton antiport  periplasmexternal (PXYLt6)
   H+ [periplasm] + P-methyltoluene [periplasm] => H+ [cytosol] + P-methyltoluene [extracellular space]
   Genes: k141_77_33 or (k141_14_150 and k141_23_25 and k141_26_71)

15. Toluene  transport out via proton antiport  cytosolexternal (TOLt5)
   H+ [periplasm] + Toluene [cytosol] => H+ [cytosol] + Toluene [extracellular space]
   Genes: k141_77_33 or (k141_14_150 and k141_23_25 and k141_26_71)

16. Toluene transport out via proton antiport  periplasmexternal (TOLt6)
   H+ [periplasm] + Toluene [periplasm] => H+ [cytosol] + Toluene [extracellular space]
   Genes: k141_77_33 or (k141_14_150 and k141_23_25 and k141_26_71)

17. Tetracycline transport via TtgABC  system (TTRCYCt5)
   H+ [periplasm] + Tetracycline [cytosol] => H+ [cytosol] + Tetracycline [extracellular space]
   Genes: k141_77_33 or (k141_14_150 and k141_23_25 and k141_26_71)